methyl tert-butyl ether degradation in an organism or community that the file does not name
Subsystem of GCA_000165735.1 (dienerlab/2026_strain_course), a genome-scale metabolic model of an organism or community that the file does not name. It holds 40 reactions and 3 genes.

1. Succinyl-CoA:acetyl-CoA C-acyltransferase, EC 2.3.1.16, 2.3.1.9
   CoA + 3-Oxoadipyl-CoA → Acetyl-CoA + Succinyl-CoA  (cytosol)
   Genes: GL538208_1_262

2. Acetyl-CoA:acetyl-CoA C-acetyltransferase, EC 2.3.1.16, 2.3.1.9
   2 Acetyl-CoA ⇌ CoA + Acetoacetyl-CoA  (cytosol)
   Genes: GL538208_1_262

3. (S)-3-Hydroxybutanoyl-CoA:NAD+ oxidoreductase, EC 1.1.1.35
   NAD + (S)-3-Hydroxybutyryl-CoA ⇌ H+ + NADH + Acetoacetyl-CoA  (cytosol)
   Genes: GL538208_1_500

4. acetyl-CoA:propanoyl-CoA 2-C-acetyltransferase, EC 2.3.1.16, 2.3.1.9
   Acetyl-CoA + Propionyl-CoA ⇌ CoA + 2-Methylacetoacetyl-CoA  (cytosol)
   Genes: GL538208_1_262

5. butanoyl-CoA:acetyl-CoA C-butanoyltransferase, EC 2.3.1.16, 2.3.1.9
   Acetyl-CoA + Butyryl-CoA ⇌ CoA + 3-Oxohexanoyl-CoA  (cytosol)
   Genes: GL538208_1_262

6. (S)-Hydroxyhexanoyl-CoA:NAD+ oxidoreductase, EC 1.1.1.35
   NAD + (S)-Hydroxyhexanoyl-CoA ⇌ H+ + NADH + 3-Oxohexanoyl-CoA  (cytosol)
   Genes: GL538208_1_500

7. Octanoyl-CoA:acetyl-CoA C-acyltransferase, EC 2.3.1.16, 2.3.1.9
   Acetyl-CoA + Octanoyl-CoA ⇌ CoA + 3-Oxodecanoyl-CoA  (cytosol)
   Genes: GL538208_1_262

8. (S)-Hydroxydecanoyl-CoA:NAD+ oxidoreductase, EC 1.1.1.35
   NAD + (S)-Hydroxydecanoyl-CoA ⇌ H+ + NADH + 3-Oxodecanoyl-CoA  (cytosol)
   Genes: GL538208_1_500

9. myristoyl-CoA:acetylCoA C-myristoyltransferase, EC 2.3.1.16, 2.3.1.9
   Acetyl-CoA + Myristoyl-CoA ⇌ CoA + 3-Oxopalmitoyl-CoA  (cytosol)
   Genes: GL538208_1_262

10. (S)-3-Hydroxyhexadecanoyl-CoA:NAD+ oxidoreductase, EC 1.1.1.35
   NAD + (S)-3-Hydroxyhexadecanoyl-CoA ⇌ H+ + NADH + 3-Oxopalmitoyl-CoA  (cytosol)
   Genes: GL538208_1_500

11. Decanoyl-CoA:acetyl-CoA C-acyltransferase, EC 2.3.1.16, 2.3.1.9
   Acetyl-CoA + Decanoyl-CoA ⇌ CoA + 3-Oxododecanoyl-CoA  (cytosol)
   Genes: GL538208_1_262

12. (S)-3-Hydroxydodecanoyl-CoA:NAD+ oxidoreductase, EC 1.1.1.35
   NAD + (S)-3-Hydroxydodecanoyl-CoA ⇌ H+ + NADH + 3-Oxododecanoyl-CoA  (cytosol)
   Genes: GL538208_1_500

13. Hexanoyl-CoA:acetyl-CoA C-acyltransferase, EC 2.3.1.16, 2.3.1.9
   Acetyl-CoA + Hexanoyl-CoA ⇌ CoA + 3-Oxooctanoyl-CoA  (cytosol)
   Genes: GL538208_1_262

14. (S)-Hydroxyoctanoyl-CoA:NAD+ oxidoreductase, EC 1.1.1.35
   NAD + (S)-Hydroxyoctanoyl-CoA ⇌ H+ + NADH + 3-Oxooctanoyl-CoA  (cytosol)
   Genes: GL538208_1_500

15. rxn03796, EC 2.3.1.16, 2.3.1.9
   CoA + Benzoyl acetyl-CoA ⇌ H+ + Acetyl-CoA + Benzoyl-CoA  (cytosol)
   Genes: GL538208_1_262

16. Acyl-CoA:acetyl-CoA C-acyltransferase, EC 2.3.1.16, 2.3.1.9
   Acetyl-CoA + Acyl-CoA ⇌ CoA + 3-Oxoacyl-CoA  (cytosol)
   Genes: GL538208_1_262

17. (3S)-3-Hydroxyacyl-CoA:NAD+ oxidoreductase, EC 1.1.1.35
   NAD + (S)-3-Hydroxyacyl-CoA ⇌ H+ + NADH + 3-Oxoacyl-CoA  (cytosol)
   Genes: GL538208_1_500

18. Lauroyl-CoA:acetyl-CoA C-acyltransferase, EC 2.3.1.16, 2.3.1.9
   Acetyl-CoA + Lauroyl-CoA ⇌ CoA + 3-Oxotetradecanoyl-CoA  (cytosol)
   Genes: GL538208_1_262

19. (S)-3-Hydroxytetradecanoyl-CoA:NAD+ oxidoreductase, EC 1.1.1.35
   H+ + NADH + 3-Oxotetradecanoyl-CoA → NAD + (S)-3-Hydroxytetradecanoyl-CoA  (cytosol)
   Genes: GL538208_1_500

20. rxn07681, EC 2.3.1.16, 2.3.1.9
   Acetyl-CoA + OPC6-CoA ⇌ CoA + 3-Oxo-OPC8-CoA  (cytosol)
   Genes: GL538208_1_262

21. rxn07680, EC 1.1.1.35
   NAD + 3-Hydroxy-OPC8-CoA ⇌ H+ + NADH + 3-Oxo-OPC8-CoA  (cytosol)
   Genes: GL538208_1_500

22. rxn07685, EC 2.3.1.16, 2.3.1.9
   Acetyl-CoA + OPC4-CoA ⇌ CoA + 3-Oxo-OPC6-CoA  (cytosol)
   Genes: GL538208_1_262

23. rxn07684, EC 1.1.1.35
   NAD + 3-Hydroxy-OPC6-CoA ⇌ H+ + NADH + 3-Oxo-OPC6-CoA  (cytosol)
   Genes: GL538208_1_500

24. rxn07689, EC 2.3.1.16, 2.3.1.9
   Acetyl-CoA + (+)-7-Isojasmonic acid CoA ⇌ CoA + 3-Oxo-OPC4-CoA  (cytosol)
   Genes: GL538208_1_262

25. rxn07688, EC 1.1.1.35
   NAD + 3-Hydroxy-OPC4-CoA ⇌ H+ + NADH + 3-Oxo-OPC4-CoA  (cytosol)
   Genes: GL538208_1_500

26. rxn07727, EC 2.3.1.16, 2.3.1.9
   Acetyl-CoA + (4Z,7Z,10Z,13Z,16Z,19Z)-Docosahexaenoyl-CoA ⇌ CoA + (6Z,9Z,12Z,15Z,18Z,21Z)-3-Oxotetracosahexa-6,9,12,15,18,21-enoyl-CoA  (cytosol)
   Genes: GL538208_1_262

27. rxn07743, EC 2.3.1.16, 2.3.1.9
   Acetyl-CoA + (4Z,7Z,10Z,13Z,16Z)-Docosapentaenoyl-CoA ⇌ CoA + (6Z,9Z,12Z,15Z,18Z)-3-Oxotetracosapenta-6,9,12,15,18-enoyl-CoA  (cytosol)
   Genes: GL538208_1_262

28. 7-methyl-3-oxo-6-octenoyl-CoA:acetyl-CoA C-acyltransferase, EC 2.3.1.16, 2.3.1.9
   CoA + 7-Methyl-3-oxo-6-octenoyl-CoA ⇌ Acetyl-CoA + 5-Methylhex-4-enoyl-CoA  (cytosol)
   Genes: GL538208_1_262

29. 3-methylcrotonyl-CoA:acetyl-CoA C-acyltransferase, EC 2.3.1.16, 2.3.1.9
   CoA + 5-Methyl-3-oxo-4-hexenoyl-CoA ⇌ H+ + Acetyl-CoA + Dimethylacryloyl-CoA  (cytosol)
   Genes: GL538208_1_262

30. 3alpha,7alpha,24-trihydroxy-5beta-cholestanoyl-CoA:NAD+ oxidoreductase, EC 1.1.1.35
   NAD + 3alpha,7alpha,24-Trihydroxy-5beta-cholestanoyl-CoA ⇌ H+ + NADH + 3alpha,7alpha-Dihydroxy-5beta-24-oxocholestanoyl-CoA  (cytosol)
   Genes: GL538208_1_500

31. acetyl-CoA C-acyltransferase, putative / 3-ketoacyl-CoA thiolase, putative, EC 2.3.1.16, 2.3.1.9
   CoA + 3alpha,7alpha-Dihydroxy-5beta-24-oxocholestanoyl-CoA → Propionyl-CoA + Chenodeoxyglycocholoyl-CoA  (cytosol)
   Genes: GL538208_1_262

32. 3alpha,7alpha,12alpha,24-tetrahydroxy-5beta-cholestanoyl-CoA:NAD+ oxidoreductase, EC 1.1.1.35
   NAD + 3alpha,7alpha,12alpha,24-Tetrahydroxy-5beta-cholestanoyl-CoA ⇌ H+ + NADH + 3alpha,7alpha,12alpha-Trihydroxy-5beta-24-oxocholestanoyl-CoA  (cytosol)
   Genes: GL538208_1_500

33. 3alpha,7alpha,12alpha,24-tetrahydroxy-5beta-cholestanoyl-CoA:NAD+ oxidoreductase, EC 1.1.1.35
   NAD + (24R,25R)-3alpha,7alpha,12alpha,24-Tetrahydroxy-5beta-cholestan-26- oyl-CoA ⇌ H+ + NADH + 3alpha,7alpha,12alpha-Trihydroxy-5beta-24-oxocholestanoyl-CoA  (cytosol)
   Genes: GL538208_1_500

34. (3S)-3-Hydroxyacyl-CoA:NAD+ oxidoreductase, EC 1.1.1.35
   NAD + (Hydroxymethylphenyl)succinyl-CoA ⇌ H+ + NADH + Benzoylsuccinyl-CoA  (cytosol)
   Genes: GL538208_1_500

35. (S)-3-hydroxyacyl-CoA:NAD+ oxidoreductase, EC 1.1.1.35
   H+ + NADH + 3-Oxoadipyl-CoA → NAD + (3S)-3-Hydroxyadipyl-CoA  (cytosol)
   Genes: GL538208_1_500

36. 3-hydroxy-5-methylhex-4-enoyl-CoA:NAD+ oxidoreductase, EC 1.1.1.35
   NAD + 3-Hydroxy-5-methylhex-4-enoyl-CoA ⇌ H+ + NADH + 5-Methyl-3-oxo-4-hexenoyl-CoA  (cytosol)
   Genes: GL538208_1_500

37. 3-hydroxyacyl-CoA dehydrogenase (3-oxooctadecanoyl-CoA), EC 1.1.1.35
   NAD + (S)-3-Hydroxyoctadecanoyl-CoA → H+ + NADH + 3-Oxostearoyl-CoA  (cytosol)
   Genes: GL538208_1_500

38. 3-ketoacyl-CoA thiolase, EC 2.3.1.16, 2.3.1.9
   CoA + 3-Oxostearoyl-CoA → H+ + Acetyl-CoA + Palmitoyl-CoA  (cytosol)
   Genes: GL538208_1_262

39. phenazine-1-carboxylic acid synthesis, step 2, EC 1.1.1.399
   H2O + 2-amino-2-deoxyisochorismic acid → H+ + Pyruvate + trans-2,3-dihydro-3-hydroxyanthranilic acid  (cytosol)
   Genes: GL538208_1_310

40. 3-Hydroxy-2-methylpropanoate:NAD+ oxidoreductase, EC 1.1.1.35
   NAD + (2R)-3-hydroxy-2-methylpropanoate ⇌ H+ + NADH + (2S)-2-methyl-3-oxopropanoate  (cytosol)
   Genes: GL538208_1_500